Pathway: Degradation of aromatic compounds - Merops nubicus (carmine bee-eater)
KEGG pathway mnb01220
Organism: Merops nubicus (carmine bee-eater) (Eukaryotes > Animals > Birds > other Telluraves)
Projected from a reference pathway through KEGG orthologs, so not all of it need apply to this organism.
Class: Pathway map

Reactions
- epsilon-Caprolactone => 6-Hydroxyhexanoic acid. epsilon-Caprolactone + H2O <=> 6-Hydroxyhexanoic acid (R03751, EC 3.1.1.17). Catalysed by gluconolactonase: 103771393, 103771394.
- 6-Hydroxyhexanoic acid => Adipate semialdehyde. 6-Hydroxyhexanoic acid + NADP+ <=> Adipate semialdehyde + NADPH + H+ (R05231, EC 1.1.1.2). Catalysed by alcohol dehydrogenase (NADP+): 103780279.
- 1-Hydroxymethylnaphthalene => 1-Naphthaldehyde. 1-Hydroxymethylnaphthalene + NAD+ <=> 1-Naphthaldehyde + NADH + H+ (R06917, EC 1.1.1.1). Catalysed by S-(hydroxymethyl)glutathione dehydrogenase / alcohol dehydrogenase: ADH5 (103777420).
- (2-Naphthyl)methanol => 2-Naphthaldehyde. (2-Naphthyl)methanol + NAD+ <=> 2-Naphthaldehyde + NADH + H+ (R06927, EC 1.1.1.1). Catalysed by S-(hydroxymethyl)glutathione dehydrogenase / alcohol dehydrogenase: ADH5.
